Path2Models BMID000000141460: Chlorocyclohexane and chlorobenzene degradation
Organism: Methanobacterium sp. (strain SWAN-1)
1 reaction and 2 genes.
The model assigns no subsystems; reactions are grouped by the KEGG pathway of their KEGG reaction, so a group may be only a fragment of its pathway. Arrows are two-way because the pipeline did not curate directions.

1. Chloroacetic acid halidohydrolase (MNXR9912_i), EC 3.8.1.10, 3.8.1.2, 3.8.1.3, 3.8.1.9
   H(+) + glycolate + Cl(-) <=> chloroacetate + H2O  (intracellular)
   Genes: MetaCyc_GHW8_33_MONOMER or MetaCyc_GHW8_87_MONOMER
   KEGG R05287